Glycerophospholipid metabolism in Bifidobacterium thermophilum RBL67
Subsystem of Path2Models BMID000000142219, a genome-scale metabolic model of Bifidobacterium thermophilum RBL67. It holds 9 reactions and 7 genes.
The model assigns no subsystems; reactions are grouped by the KEGG pathway of their KEGG reaction, so a group may be only a fragment of its pathway. Arrows are two-way because the pipeline did not curate directions.

1. sn-Glycerol-3-phosphate:NAD+ 2-oxidoreductase, EC 1.1.1.261, 1.1.1.8, 1.1.1.94
   H(+) + NADH(2-) + glycerone phosphate <=> sn-glycerol 3-phosphate(2-) + NAD(+)  (intracellular)
   Genes: D805_0276

2. sn-Glycerol-3-phosphate:NADP+ 2-oxidoreductase, EC 1.1.1.261, 1.1.1.94
   H(+) + NADPH + glycerone phosphate <=> NADP(+) + sn-glycerol 3-phosphate(2-)  (intracellular)
   Genes: D805_0276

3. CDP-diacylglycerol:sn-glycerol-3-phosphate 3-phosphatidyltransferase, EC 2.7.8.5
   H(+) + CMP + 3-(3-sn-phosphatidyl)-sn-glycerol 1-phosphate <=> a CDP-diacylglycerol + sn-glycerol 3-phosphate(2-)  (intracellular)
   Genes: D805_0721 or D805_1027 or D805_1059

4. CTP:phosphatidate cytidyltransferase, EC 2.7.7.41
   H(+) + diphosphate(3-) + a CDP-diacylglycerol <=> H(+) + a 1,2-diacylglycerol-3-phosphate + CTP(3-)  (intracellular)
   Genes: D805_1015

5. acyl-CoA:1-acyl-sn-glycerol-3-phosphate 2-O-acyltransferase, EC 2.3.1.51
   a 1,2-diacylglycerol-3-phosphate + CoA <=> 1-acyl-sn-glycerol 3-phosphate + acyl-CoA  (intracellular)
   Genes: D805_0733

6. 1-Acyl-sn-glycero-3-phosphoethanolamine aldehydohydrolase, EC 3.1.1.5
   H2O + 1-acyl-sn-glycero-3-phosphoethanolamine <=> H(+) + sn-glycero-3-phosphoethanolamine zwitterion + fatty acid anion  (intracellular)
   Genes: D805_0029

7. L-2-Lysophosphatidylethanolamine aldehydohydrolase, EC 3.1.1.5
   H2O + 2-acyl-sn-glycero-3-phosphoethanolamine <=> sn-glycero-3-phosphoethanolamine zwitterion + fatty acid anion  (intracellular)
   Genes: D805_0029

8. R02744, EC 3.1.1.5
   H2O + 2-acylglycerophosphocholine <=> H(+) + L-alpha-glycerophosphocholine + fatty acid anion  (intracellular)
   Genes: D805_0029

9. 1-Acyl-sn-glycero-3-phosphocholine acylhydrolase, EC 3.1.1.4, 3.1.1.5
   H2O + 1-acylglycerophosphocholine <=> L-alpha-glycerophosphocholine + fatty acid anion  (intracellular)
   Genes: D805_0029

Genes: D805_0733, D805_0276, D805_0029, D805_1015, D805_0721, D805_1027, D805_1059